GCA_001025215.1 (dienerlab/2026_strain_course): vancomycin resistance II
Organism: an organism or community that the file does not name
5 reactions and 2 genes.

1. glutamine racemase, EC 5.1.1.10, 5.1.1.1
   L-Glutamine <=> D-Glutamine  (cytosol)
   Genes: AP012330_1_524 or AP012330_1_700

2. serine racemase, EC 5.1.1.10, 5.1.1.1
   L-Serine <=> D-Serine  (cytosol)
   Genes: AP012330_1_524 or AP012330_1_700

3. ornithine racemase, EC 5.1.1.10, 5.1.1.1
   Ornithine <=> D-Ornithine  (cytosol)
   Genes: AP012330_1_524 or AP012330_1_700

4. 2-Amino-3-mercaptopropionic acid racemase, EC 5.1.1.10, 5.1.1.1
   L-Cysteine <=> D-Cysteine  (cytosol)
   Genes: AP012330_1_524 or AP012330_1_700

5. amino-acid racemase, EC 5.1.1.10, 5.1.1.1
   L-Amino acid <=> D-Amino acid  (cytosol)
   Genes: AP012330_1_524 or AP012330_1_700

Genes: AP012330_1_524, AP012330_1_700